A KEGG organism pathway
Organism: Acinetobacter sp. TTH0-4 (Prokaryotes > Bacteria > other Gammaproteobacteria > Acinetobacter)
Genes are placed on KEGG's reference pathway by orthology. The organism may not use every step.
Only part of this genome's gene assignments is listed here.

Reaction sequence 1 (genes listed for only part of it)
Step 1: GTP => 2,5-Diamino-6-(5-phospho-D-ribosylamino)pyrimidin-4(3H)-one. GTP + 4 H2O <=> Formate + 2,5-Diamino-6-(5-phospho-D-ribosylamino)pyrimidin-4(3H)-one + 2 Orthophosphate (R00425, EC 3.5.4.25). Catalysed by GTP cyclohydrolase II: AMQ28_10055; 3,4-dihydroxy 2-butanone 4-phosphate synthase / GTP cyclohydrolase II: AMQ28_07640.
Step 2: 2,5-Diamino-6-(5-phospho-D-ribosylamino)pyrimidin-4(3H)-one => 5-Amino-6-(5'-phosphoribosylamino)uracil. 2,5-Diamino-6-(5-phospho-D-ribosylamino)pyrimidin-4(3H)-one + H2O <=> 5-Amino-6-(5'-phosphoribosylamino)uracil + Ammonia (R03459, EC 3.5.4.26). Catalysed by diaminohydroxyphosphoribosylaminopyrimidine deaminase / 5-amino-6-(5-phosphoribosylamino)uracil reductase: AMQ28_06860.
Step 3: 5-Amino-6-(5'-phosphoribosylamino)uracil => 5-Amino-6-(5'-phospho-D-ribitylamino)uracil. 5-Amino-6-(5'-phospho-D-ribitylamino)uracil + NADP+ <=> 5-Amino-6-(5'-phosphoribosylamino)uracil + NADPH + H+ (R03458, EC 1.1.1.193). Catalysed by diaminohydroxyphosphoribosylaminopyrimidine deaminase / 5-amino-6-(5-phosphoribosylamino)uracil reductase: AMQ28_06860.
Step 4: 5-Amino-6-(5'-phospho-D-ribitylamino)uracil => 5-Amino-6-(1-D-ribitylamino)uracil. Reaction R07280.
Step 5: New starting compound: D-Ribulose 5-phosphate => L-3,4-Dihydroxybutan-2-one 4-phosphate. D-Ribulose 5-phosphate <=> L-3,4-Dihydroxybutan-2-one 4-phosphate + Formate (R07281, EC 4.1.99.12). Catalysed by 3,4-dihydroxy 2-butanone 4-phosphate synthase / GTP cyclohydrolase II: AMQ28_07640.
Step 6: 5-Amino-6-(1-D-ribitylamino)uracil + L-3,4-Dihydroxybutan-2-one 4-phosphate => 6,7-Dimethyl-8-(D-ribityl)lumazine. 5-Amino-6-(1-D-ribitylamino)uracil + L-3,4-Dihydroxybutan-2-one 4-phosphate <=> 6,7-Dimethyl-8-(D-ribityl)lumazine + 2 H2O + Orthophosphate (R04457, EC 2.5.1.78). Catalysed by 6,7-dimethyl-8-ribityllumazine synthase: ribH (AMQ28_07645).
Step 7: 6,7-Dimethyl-8-(D-ribityl)lumazine => Riboflavin. 2 6,7-Dimethyl-8-(D-ribityl)lumazine <=> Riboflavin + 5-Amino-6-(1-D-ribitylamino)uracil (R00066, EC 2.5.1.9). Catalysed by riboflavin synthase: AMQ28_06850.
Step 8: Riboflavin => FMN. ATP + Riboflavin <=> ADP + FMN (R00549, EC 2.7.1.26). Catalysed by riboflavin kinase / FMN adenylyltransferase: AMQ28_08250.
Step 9: FMN => FAD. ATP + FMN <=> Diphosphate + FAD (R00161, EC 2.7.7.2). Catalysed by riboflavin kinase / FMN adenylyltransferase: AMQ28_08250.

Further reactions
  FMN => Reduced FMN. Reduced FMN + NADP+ <=> FMN + NADPH + H+ (R05706, EC 1.5.1.38). Catalysed by FMN reductase: AMQ28_08755.
  Dimethylallyl diphosphate => Dimethylallyl phosphate. Dimethylallyl diphosphate + H2O <=> Dimethylallyl phosphate + Orthophosphate (R12896, EC 3.6.1.-). Catalysed by ADP-ribose diphosphatase: AMQ28_06720.
  Prenol => Dimethylallyl phosphate. Prenol + ATP <=> Dimethylallyl phosphate + ADP (R12897, EC 2.7.1.-). Catalysed by hydroxyethylthiazole kinase: AMQ28_01590.

The pathway described above: Riboflavin metabolism - Acinetobacter sp. TTH0-4
KEGG pathway att00740
Class: Metabolism > Metabolism of cofactors and vitamins
